Integrated stress response (ISR) signaling pathway - Rhodococcus sp. NyZ502
KEGG pathway rhny04156
Organism: Rhodococcus sp. NyZ502 (Prokaryotes > Bacteria > Actinomycetota > Rhodococcus)
Derived from the reference map by orthology, which does not show that the pathway is active here.
Only part of this genome's gene assignments is listed here.
Class: Cellular Processes > Cell growth and death

[Genes]
  dnaK (ACBG85_06710): molecular chaperone DnaK [K04043]
  groL (ACBG85_07620): chaperonin GroEL [K04077; EC 5.6.1.7]
  groL (ACBG85_09560): chaperonin GroEL [K04077; EC 5.6.1.7]
